Carotenoid biosynthesis in Corynebacterium diphtheriae (strain VA01)
Subsystem of Path2Models BMID000000140229, a genome-scale metabolic model of Corynebacterium diphtheriae (strain VA01). It holds 3 reactions and 1 gene.
The model assigns no subsystems; reactions are grouped by the KEGG pathway of their KEGG reaction, so a group may be only a fragment of its pathway. Arrows are two-way because the pipeline did not curate directions.

1. Geranylgeranyl-diphosphate:geranylgeranyl-diphosphate geranylgeranyltransferase (MNXR57020_i), EC 2.5.1.32, 2.5.1.99
   2 Geranylgeranyl diphosphate <=> diphosphate(3-) + (1R,2R,3R)-prephytoene diphosphate  (intracellular)

2. prephytoene diphosphate:geranylgeranyl-diphosphate geranylgeranyltransferase (MNXR8603_i), EC 2.5.1.32, 2.5.1.99
   diphosphate(3-) + all-trans-phytoene <=> (1R,2R,3R)-prephytoene diphosphate  (intracellular)
   Genes: MetaCyc_GHYD_1764_MONOMER

3. prephytoene diphosphate:geranylgeranyl-diphosphate geranylgeranyltransferase (MNXR15602_i), EC 2.5.1.32
   diphosphate(3-) + 15-cis-phytoene <=> (1R,2R,3R)-prephytoene diphosphate  (intracellular)